One subsystem of AGORA2 Aeromonas hydrophila 259, a genome-scale metabolic model of Aeromonas hydrophila 259, version 2.01: 5 reactions and 4 genes.

reaction | equation | compartment | EC | gene rule | PMID
UDP-apiose:apigenin 7-O-beta-D-glucoside 2-O-beta-D-apiofuranosyltransferase | Apigenin 7-O-beta-D-glucoside + UDP-apiose <-> Apigenin 7-O-[beta-D-apiosyl-(1->2)-beta-D-glucoside] + H+ + UDP | cytosol | - | F882_RS0106575 | -
a-galactosidase (melibiose) | H2O + Melibiose -> D-Galactose + D-glucose | cytosol | 3.2.1.22 | WP_017785391.1 or F882_RS0114640 | -
a-galactosidase (stachyose) | H2O + Stachyose <-> D-Galactose + Raffinose | cytosol | 3.2.1.22 | WP_017785391.1 or F882_RS0114640 | -
Raffinose galactohydrolase | H2O + Raffinose -> D-Galactose + Sucrose | cytosol | 3.2.1.22 | WP_017785391.1 or F882_RS0114640 | -
Vicianin hydrolase | Benzaldehyde cyanohydrin + Vicianose <-> H2O + (R)-Vicianin | cytosol | - | F882_RS0107970 | -

Genes: F882_RS0106575, WP_017785391.1, F882_RS0114640, F882_RS0107970

Subsystem: Plant polysaccharide degradation